AGORA2 Salmonella enterica subsp enterica serovar Enteritidis str 648899 3 17: Starch and sucrose metabolism
Organism: Salmonella enterica subsp enterica serovar Enteritidis str 648899 3 17
24 reactions and 28 genes.

- Maltose + maltotriose → D-glucose + Maltotetraose in the cytosol. Amylomaltase (maltotriose) (EC 2.4.1.25), encoded by SEEE9317_RS39720. MetaNetX MNXR94163.
- H2O + alpha-Methyl-D-glucoside ⇌ D-glucose + methanol in the cytosol. beta-glucosidase (methyl-alpha-D-glucoside) (EC 3.2.1.21), encoded by SEEE9317_RS37095 or WP_000871548.1. MetaNetX MNXR94312.
- H2O + beta-Methylglucoside ⇌ D-glucose + methanol in the cytosol. beta-glucosidase (EC 3.2.1.21), encoded by SEEE9317_RS37095 or WP_000871548.1. MetaNetX MNXR94313.
- 2 Sucrose ⇌ 1F-beta-D-Fructosylsucrose + D-glucose in the cytosol. Sucrose:sucrose 1F-beta-D-fructosyltransferase, encoded by SEEE9317_RS29440 or WP_000191404.1.
- Maltose + Maltotetraose → D-glucose + maltopentaose in the cytosol. Amylomaltase (maltotetraose) (EC 2.4.1.25), encoded by SEEE9317_RS39720. MetaNetX MNXR94164.
- Maltose + maltopentaose → D-glucose + Maltohexaose in the cytosol. Amylomaltase (maltopentaose) (EC 2.4.1.25), encoded by SEEE9317_RS39720. MetaNetX MNXR94165.
- Maltose + Maltohexaose → D-glucose + maltoheptaose in the cytosol. Amylomaltase (maltohexaose) (EC 2.4.1.25), encoded by SEEE9317_RS39720. MetaNetX MNXR94166.
- maltoheptaose + phosphate ⇌ D-Glucose 1-phosphate + Maltohexaose in the cytosol. Maltodextrin phosphorylase (maltoheptaose) (EC 2.4.1.1), encoded by WP_000082262.1 or SEEE9317_RS39725. MetaNetX MNXR39736.
- 3-Phospho-D-glyceroyl phosphate + D-Glucose 1-phosphate ⇌ 3-Phospho-D-glycerate + Alpha-D-Glucose 1,6-bisphosphate in the cytosol. 3 phospho D glyceroyl phosphate alpha D glucose 1 phosphate 6 phosphotransferase, encoded by SEEE9317_RS30915. MetaNetX MNXR33785.
- CTP + D-Glucose 1-phosphate + H+ ⇌ CDPglucose + Diphosphate in the cytosol. Glucose-1-phosphate cytidylyltransferase (EC 2.7.7.33), encoded by SEEE9317_RS25665 or WP_000648783.1. MetaNetX MNXR71287.
- maltopentaose + phosphate ⇌ D-Glucose 1-phosphate + Maltotetraose in the cytosol. Maltodextrin phosphorylase (maltopentaose) (EC 2.4.1.1), encoded by WP_000082262.1 or SEEE9317_RS39725. MetaNetX MNXR83380.
- Maltohexaose + phosphate ⇌ D-Glucose 1-phosphate + maltopentaose in the cytosol. Maltodextrin phosphorylase (maltohexaose) (EC 2.4.1.1), encoded by SEEE9317_RS39725 or WP_000082262.1. MetaNetX MNXR39735.
- cellobiose + H2O → 2 D-glucose in the cytosol. 1,4-beta-D-Glucan glucohydrolase (EC 3.2.1.21), encoded by WP_000871548.1 or SEEE9317_RS37095. MetaNetX MNXR6106.
- ATP + cellobiose → 6-Phospho-beta-D-glucosyl-(1,4)-D-glucose + ADP + H+ in the cytosol. beta-glucoside kinase, cellobiose kinase, encoded by WP_001257327.1 or SEEE9317_RS38755. MetaNetX MNXR26477.
- ADP alpha-D-glucoside(2-) → ADP + Glycogen + H+ in the cytosol. glycogen synthase (ADPGlc) (EC 2.4.1.21), encoded by SEEE9317_RS39825. MetaNetX MNXR80378.
- Glycogen + phosphate → D-Glucose 1-phosphate in the cytosol. glycogen phosphorylase, encoded by (SEEE9317_RS39725 or WP_000082262.1) or (SEEE9317_RS39820 or WP_000993424.1). MetaNetX MNXR93939.
- H2O + Maltose → 2 D-glucose in the cytosol. Alpha-Glucosidase (EC 3.2.1.20), encoded by WP_001087039.1 or SEEE9317_RS43530. KEGG R00028; MetaNetX MNXR101350.
- H2O + Maltose 6-phosphate → D-Glucose 6-phosphate + D-glucose in the cytosol. maltose-6-phosphate hydrolase (EC 3.2.1.122), no gene assigned. MetaNetX MNXR93691.
- D-Glucose 6-phosphate + UDPglucose → H+ + alpha,alpha-Trehalose 6-phosphate + UDP in the cytosol. alpha,alpha-trehalose-phosphate synthase (UDP-forming) (EC 2.4.1.15), encoded by SEEE9317_RS41215. MetaNetX MNXR69996.
- H2O + alpha,alpha-Trehalose 6-phosphate → D-Glucose 6-phosphate + D-glucose in the cytosol. trehalose-6-phosphate hydrolase (EC 3.2.1.93), encoded by SEEE9317_RS25040. MetaNetX MNXR93690.
- H2O + alpha,alpha-Trehalose 6-phosphate → phosphate + Trehalose in the cytosol. trehalose-phosphatase (EC 3.1.3.12), encoded by SEEE9317_RS41220. MetaNetX MNXR5121.
- H2O + Trehalose → 2 D-glucose in the cytosol. Alpha, Alpha-Trehalase (EC 3.2.1.28), encoded by (WP_000934257.1 or SEEE9317_RS28060 or WP_000612838.1) or SEEE9317_RS42930. KEGG R06103; MetaNetX MNXR95163.
- Acetyl-CoA + Maltose ⇌ Acetyl-maltose + CoA in the cytosol. maltose O-acetyltransferase (EC 2.3.1.79), encoded by SEEE9317_RS34880 or WP_001278793.1. MetaNetX MNXR3392.
- H2O + UDPglucose → D-Glucose 1-phosphate + 2 H+ + UMP in the cytosol. UDPglucose Pyrophosphohydrolase (EC 3.6.1.45, 3.6.1.8, 3.6.1.9), encoded by SEEE9317_RS47490 or SEEE9317_RS31815. KEGG R00287; MetaNetX MNXR105070.

Genes: SEEE9317_RS39720, WP_000871548.1, SEEE9317_RS37095, WP_001257327.1, SEEE9317_RS38755, SEEE9317_RS30915, SEEE9317_RS25665, WP_000648783.1, SEEE9317_RS39725, WP_000082262.1, SEEE9317_RS39820, WP_000993424.1, SEEE9317_RS39825, WP_001087039.1, SEEE9317_RS43530, SEEE9317_RS34880, WP_001278793.1, SEEE9317_RS29440, WP_000191404.1, SEEE9317_RS25040, SEEE9317_RS41220, SEEE9317_RS41215, WP_000934257.1, SEEE9317_RS28060, WP_000612838.1, SEEE9317_RS42930, SEEE9317_RS47490, SEEE9317_RS31815